Reactions with no subsystem in Escherichia coli (genome 562.58149) (part 3 of 5)
Subsystem of BiGGr 562_58149, a genome-scale metabolic model of Escherichia coli (genome 562.58149). It holds 580 reactions and 255 genes.

227. Ribonucleoside-triphosphate reductase (GTP) (flavodoxin) (__Ecoli_panGEMs__RNTR2c2)
   2 Flavodoxin reduced + GTP(4-) + 2 hydron → dGTP(4-) + 2 Flavodoxin semi oxidized + water  (cytosol)
   Genes: (HGMBMBNG_04260 and HGMBMBNG_00848 and HGMBMBNG_03913 and HGMBMBNG_03914) or (HGMBMBNG_00848 and HGMBMBNG_03913) or (HGMBMBNG_04260 and HGMBMBNG_03134 and HGMBMBNG_03913 and HGMBMBNG_03914) or (HGMBMBNG_03134 and HGMBMBNG_03913)

228. Ribonucleoside-triphosphate reductase (CTP) (flavodoxin) (__Ecoli_panGEMs__RNTR3c2)
   CTP(4-) + 2 Flavodoxin reduced + 2 hydron → dCTP(4-) + 2 Flavodoxin semi oxidized + water  (cytosol)
   Genes: (HGMBMBNG_04260 and HGMBMBNG_03134 and HGMBMBNG_03913 and HGMBMBNG_03914) or (HGMBMBNG_04260 and HGMBMBNG_00848 and HGMBMBNG_03913 and HGMBMBNG_03914) or (HGMBMBNG_00848 and HGMBMBNG_03913) or (HGMBMBNG_03134 and HGMBMBNG_03913)

229. Ribonucleoside-triphosphate reductase (UTP) (flavodoxin) (__Ecoli_panGEMs__RNTR4c2)
   2 Flavodoxin reduced + 2 hydron + UTP(4-) → dUTP(4-) + 2 Flavodoxin semi oxidized + water  (cytosol)
   Genes: (HGMBMBNG_04260 and HGMBMBNG_03134 and HGMBMBNG_03913 and HGMBMBNG_03914) or (HGMBMBNG_04260 and HGMBMBNG_00848 and HGMBMBNG_03913 and HGMBMBNG_03914) or (HGMBMBNG_03134 and HGMBMBNG_03913) or (HGMBMBNG_00848 and HGMBMBNG_03913)

230. 3-Oxo-glutaryl-[ACP] methyl ester synthase (__Ecoli_panGEMs__OGMEACPS)
   hydron + Malonyl-[acyl-carrier protein] + malonyl-CoA methyl ester(4-) → carbon dioxide + coenzyme A(4-) + 3-Oxo-glutaryl-[acyl-carrier protein] methyl ester  (cytosol)
   Genes: HGMBMBNG_02627

231. 3-Oxo-glutaryl-[ACP] methyl ester reductase (__Ecoli_panGEMs__OGMEACPR)
   hydron + NADPH(4-) + 3-Oxo-glutaryl-[acyl-carrier protein] methyl ester → 3-Hydroxyglutaryl-[acyl-carrier protein] methyl ester + NADP(3-)  (cytosol)
   Genes: HGMBMBNG_02625

232. 3-Oxo-glutaryl-[ACP] methyl ester dehydratase (__Ecoli_panGEMs__OGMEACPD)
   3-Hydroxyglutaryl-[acyl-carrier protein] methyl ester → Enoylglutaryl-[acyl-carrier protein] methyl ester + water  (cytosol)
   Genes: HGMBMBNG_03574

233. Enoylglutaryl-[ACP] methyl ester reductase (__Ecoli_panGEMs__EGMEACPR)
   Enoylglutaryl-[acyl-carrier protein] methyl ester + hydron + NADPH(4-) → Glutaryl-[acyl-carrier protein] methyl ester + NADP(3-)  (cytosol)
   Genes: HGMBMBNG_02429

234. 3-Oxo-pimeloyl-[ACP] methyl ester synthase (__Ecoli_panGEMs__OPMEACPS)
   Glutaryl-[acyl-carrier protein] methyl ester + hydron + Malonyl-[acyl-carrier protein] → Acyl carrier protein + carbon dioxide + 3-Oxo-pimeloyl-[acyl-carrier protein] methyl ester  (cytosol)
   Genes: HGMBMBNG_01430

235. 3-Oxo-pimeloyl-[ACP] methyl ester reductase (__Ecoli_panGEMs__OPMEACPR)
   hydron + NADPH(4-) + 3-Oxo-pimeloyl-[acyl-carrier protein] methyl ester → 3-Hydroxypimeloyl-[acyl-carrier protein] methyl ester + NADP(3-)  (cytosol)
   Genes: HGMBMBNG_02625

236. 3-Oxo-pimeloyl-[ACP] methyl ester dehydratase (__Ecoli_panGEMs__OPMEACPD)
   3-Hydroxypimeloyl-[acyl-carrier protein] methyl ester → Enoylpimeloyl-[acyl-carrier protein] methyl ester + water  (cytosol)
   Genes: HGMBMBNG_03574

237. Enoylpimeloyl-[ACP] methyl ester reductase (__Ecoli_panGEMs__EPMEACPR)
   Enoylpimeloyl-[acyl-carrier protein] methyl ester + hydron + NADPH(4-) → NADP(3-) + Pimeloyl-[acyl-carrier protein] methyl ester  (cytosol)
   Genes: HGMBMBNG_02429

238. Pimeloyl-[ACP] methyl ester esterase (__Ecoli_panGEMs__PMEACPE)
   water + Pimeloyl-[acyl-carrier protein] methyl ester → methanol + Pimeloyl-[acyl-carrier protein]  (cytosol)
   Genes: HGMBMBNG_00331

239. 8-amino-7-oxononanoate synthase (__Ecoli_panGEMs__AOXSr2)
   L-alanine + Pimeloyl-[acyl-carrier protein] → (8S)-8-amino-7-oxononanoic acid zwitterion + Acyl carrier protein + carbon dioxide  (cytosol)
   Genes: HGMBMBNG_03003

240. 3-hydroxy-2,4-pentadione 5-phosphate thiolase (__Ecoli_panGEMs__PAI2T)
   coenzyme A(4-) + 3-hydroxy-5-phosphonooxypentane-2,4-dione → acetyl-CoA(4-) + glycerone phosphate(2-)  (cytosol)
   Genes: HGMBMBNG_02227

241. DTDP-4-amino-4,6-dideoxy-D-glucose acetyltransferase (__Ecoli_panGEMs__TDPADGAT)
   acetyl-CoA(4-) + DTDP-4-amino-4,6-dideoxy-D-galactose → coenzyme A(4-) + DTDP-4-acetamido-4,6-dideoxy-D-galactose + hydron  (cytosol)
   Genes: HGMBMBNG_04421

242. DTDP-N-4-acetamido-4,6-dideoxy-D-galactose transferase (__Ecoli_panGEMs__AADDGT)
   DTDP-4-acetamido-4,6-dideoxy-D-galactose + beta-D-ManNAcA-(1->4)-alpha-D-GlcNAc-1-diphospho-ditrans,polycis-undecaprenol(3-) → dTDP(3-) + hydron + alpha-D-FucNAc4-(1->4)-beta-D-ManNAcA-(1->4)-D-GlcNAc-undecaprenyl diphosphate(3-)  (cytosol)
   Genes: HGMBMBNG_04418

243. Acyl-(acyl carrier protein):phosphate acyltransferase (C14:1) (__Ecoli_panGEMs__ACPPAT141)
   hydron + hydrogenphosphate + Cis-tetradec-7-enoyl-[acyl-carrier protein] (n-C14:1) → Acyl carrier protein + Tetradecanoyl-phosphate (n-C14:1)  (cytosol)
   Genes: HGMBMBNG_02624 and HGMBMBNG_02628

244. Acyl-phosphate:glycerol-3-phosphate acyltransferase (C14:1) (__Ecoli_panGEMs__APG3PAT141)
   sn-glycerol 3-phosphate(2-) + Tetradecanoyl-phosphate (n-C14:1) → 1-tetradec-7-enoyl-sn-glycerol 3-phosphate + hydron + hydrogenphosphate  (cytosol)
   Genes: HGMBMBNG_00678

245. Acyl-(acyl carrier protein):phosphate acyltransferase (C16:1) (__Ecoli_panGEMs__ACPPAT161)
   hydron + Cis-hexadec-9-enoyl-[acyl-carrier protein] (n-C16:1) + hydrogenphosphate → Acyl carrier protein + Hexadecanoyl-phosphate (n-C16:1)  (cytosol)
   Genes: HGMBMBNG_02624 and HGMBMBNG_02628

246. Acyl-phosphate:glycerol-3-phosphate acyltransferase (C16:1) (__Ecoli_panGEMs__APG3PAT161)
   sn-glycerol 3-phosphate(2-) + Hexadecanoyl-phosphate (n-C16:1) → 1-hexadec-9-enoyl-sn-glycerol 3-phosphate + hydron + hydrogenphosphate  (cytosol)
   Genes: HGMBMBNG_00678

247. ISC [4Fe-4S] Reduction (__Ecoli_panGEMs__I4FE4SR)
   FADH2(2-) + 2 hydron + IscU with two bound [2Fe-2S] clusters → Flavin adenine dinucleotide oxidized + IscU with bound [4Fe-4S] cluster  (cytosol)
   Genes: HGMBMBNG_01217

248. ISC [4Fe-4S] Transfer (__Ecoli_panGEMs__I4FE4ST)
   4 hydron + IscU with bound [4Fe-4S] cluster → tetra-mu3-sulfido-tetrairon(2+) + IscU scaffold protein  (cytosol)
   Genes: HGMBMBNG_01217 and HGMBMBNG_01218

249. Iron-sulfur cluster damage (peroxide, spontaneous) (__Ecoli_panGEMs__FESD1s)
   2 tetra-mu3-sulfido-tetrairon(2+) + hydrogen peroxide + 2 hydron → 2 [3Fe-4S] damaged iron-sulfur cluster + 2 iron(3+) + 2 water  (cytosol)
   Genes: none (spontaneous)

250. Iron-sulfur cluster repair (__Ecoli_panGEMs__FESR)
   [3Fe-4S] damaged iron-sulfur cluster + iron(2+) → tetra-mu3-sulfido-tetrairon(2+)  (cytosol)
   Genes: HGMBMBNG_03937

251. Iron-sulfur cluster damage (nitrous oxide, spontaneous) (__Ecoli_panGEMs__FESD2s)
   2 tetra-mu3-sulfido-tetrairon(2+) + 2 hydron + 2 nitric oxide → 2 [3Fe-4S] damaged iron-sulfur cluster + 2 iron(3+) + water + dinitrogen oxide  (cytosol)
   Genes: none (spontaneous)

252. ISC [2Fe-2S] regeneration (__Ecoli_panGEMs__I2FE2SR)
   [2Fe-1S] desulfurated iron-sulfur cluster + IscS with bound sulfur + IscU scaffold protein → 4 hydron + IscS sulfur acceptor protein + IscU with bound [2Fe-2S] cluster  (cytosol)
   Genes: HGMBMBNG_01217 and HGMBMBNG_01216

253. ISC [2Fe-2S] Transfer (__Ecoli_panGEMs__I2FE2ST)
   4 hydron + IscU with bound [2Fe-2S] cluster → di-mu-sulfido-diiron(2+) + IscU scaffold protein  (cytosol)
   Genes: HGMBMBNG_01217 and HGMBMBNG_01218

254. ISC [2Fe-2S] Synthesis II (__Ecoli_panGEMs__I2FE2SS2)
   FADH2(2-) + 2 iron(2+) + 2 IscS with bound sulfur + IscU with bound [2Fe-2S] cluster → Flavin adenine dinucleotide oxidized + 6 hydron + 2 IscS sulfur acceptor protein + IscU with two bound [2Fe-2S] clusters  (cytosol)
   Genes: HGMBMBNG_01216 and HGMBMBNG_01217

255. Aminomethyltransferase (THFAT:2)
   (6S)-5-formyltetrahydrofolate(2-) + hydron → water + (6R)-5,10-methenyltetrahydrofolate  (cytosol)
   Genes: HGMBMBNG_00831

256. Acyl-(acyl carrier protein):phosphate acyltransferase (C12:0) (__Ecoli_panGEMs__ACPPAT120)
   Dodecanoyl-ACP (n-C12:0ACP) + hydron + hydrogenphosphate → Acyl carrier protein + Dodecanoly-phosphate (n-C12:0)  (cytosol)
   Genes: HGMBMBNG_02624 and HGMBMBNG_02628

257. Acyl-phosphate:glycerol-3-phosphate acyltransferase (C12:0) (__Ecoli_panGEMs__APG3PAT120)
   Dodecanoly-phosphate (n-C12:0) + sn-glycerol 3-phosphate(2-) → 1-lauroyl-sn-glycerol 3-phosphate(2-) + hydron + hydrogenphosphate  (cytosol)
   Genes: HGMBMBNG_00678

258. Acyl-(acyl carrier protein):phosphate acyltransferase (C16:0) (__Ecoli_panGEMs__ACPPAT160)
   hydron + Palmitoyl-ACP (n-C16:0ACP) + hydrogenphosphate → Acyl carrier protein + Hexadecanoyl-phosphate (n-C16:0)  (cytosol)
   Genes: HGMBMBNG_02624 and HGMBMBNG_02628

259. Acylphosphatase (C16:0) (__Ecoli_panGEMs__APH160)
   water + Hexadecanoyl-phosphate (n-C16:0) → 2 hydron + hexadecanoate + hydrogenphosphate  (cytosol)
   Genes: HGMBMBNG_02808

260. Dihydropteridine reductase (__Ecoli_panGEMs__DHPTDNR)
   6,7-Dihydropteridine + 3 hydron + NADPH(4-) → NADP(3-) + 5,6,7,8-tetrahydropteridine  (cytosol)
   Genes: HGMBMBNG_03240

261. Dihydropteridine reductase (NADH) (__Ecoli_panGEMs__DHPTDNRN)
   6,7-Dihydropteridine + 3 hydron + NADH(2-) → NAD(1-) + 5,6,7,8-tetrahydropteridine  (cytosol)
   Genes: HGMBMBNG_03240

262. Thiazole phosphate synthesis (__Ecoli_panGEMs__THZPSN3)
   ATP(4-) + dehydroglycinate + 1-deoxy-D-xylulose 5-phosphate(2-) + hydron + IscS with bound sulfur + NADPH(4-) → 4-methyl-5-(2-phosphonatooxyethyl)thiazole(2-) + adenosine 5'-monophosphate(2-) + carbon dioxide + 2 water + IscS sulfur acceptor protein + NADP(3-) + diphosphate(3-)  (cytosol)
   Genes: HGMBMBNG_03375 and HGMBMBNG_04186 and HGMBMBNG_01216 and HGMBMBNG_04183 and HGMBMBNG_04184

263. Octanoate non-lipoylated apo domain ligase (__Ecoli_panGEMs__OCTNLL)
   ATP(4-) + hydron + octanoate → adenosine 5'-monophosphate(2-) + Octanoate (protein bound) + diphosphate(3-)  (cytosol)
   Genes: HGMBMBNG_03766

264. ATP:L-threonyl,HCO3- adenylyltransferase (__Ecoli_panGEMs__R10463)
   ATP(4-) + hydron + Ecoli_panGEMs__h2co3 + L-threonine zwitterion → Ecoli_panGEMs__C20641 + water + diphosphate(3-)  (cytosol)
   Genes: HGMBMBNG_00461

265. L-threonylcarbamoyladenylate:adenine37 in tRNA N6-L-threonylcarbamoyltransferase (__Ecoli_panGEMs__R10648)
   Ecoli_panGEMs__C17324 + Ecoli_panGEMs__C20641 → Ecoli_panGEMs__C20751 + adenosine 5'-monophosphate(2-)  (cytosol)
   Genes: HGMBMBNG_00673

266. 2-acyl-glycerophospho-glycerol acyltransferase (n-C16:0) (__Ecoli_panGEMs__2AGPGAT160)
   2-Acyl-sn-glycero-3-phosphoglycerol (n-C16:0) + ATP(4-) + hexadecanoate → adenosine 5'-monophosphate(2-) + Phosphatidylglycerol (dihexadecanoyl, n-C16:0) + diphosphate(3-)  (cytosol)
   Genes: HGMBMBNG_00929

267. Lysophospholipase L2 (acyltransferase, 2-acyl-glycerophosphoglycerol, n-C16:0) (__Ecoli_panGEMs__LPLIPAL2ATG160)
   2-Acyl-sn-glycero-3-phosphoglycerol (n-C16:0) + Phosphatidylglycerol (dihexadecanoyl, n-C16:0) → Acyl phosphatidylglycerol (n-C16:0) + sn-glycero-3-phosphoglycerol(1-)  (cytosol)
   Genes: HGMBMBNG_04386

268. Lysophospholipase L2 (acyltransferase, 2-acyl-glycerophosphoethanolamine, n-C16:0) (__Ecoli_panGEMs__LPLIPAL2ATE160)
   2-hexadecanoyl-sn-glycero-3-phosphoethanolamine zwitterion + Phosphatidylglycerol (dihexadecanoyl, n-C16:0) → Acyl phosphatidylglycerol (n-C16:0) + glycerophosphatidylethanolamine  (cytosol)
   Genes: HGMBMBNG_04386

269. Acyl-phosphate:glycerol-3-phosphate acyltransferase (C16:0) (__Ecoli_panGEMs__APG3PAT160)
   sn-glycerol 3-phosphate(2-) + Hexadecanoyl-phosphate (n-C16:0) → 1-palmitoyl-sn-glycerol 3-phosphate(2-) + hydron + hydrogenphosphate  (cytosol)
   Genes: HGMBMBNG_00678

270. Acylphosphatase (C12:0) (__Ecoli_panGEMs__APH120)
   Dodecanoly-phosphate (n-C12:0) + water → dodecanoate + 2 hydron + hydrogenphosphate  (cytosol)
   Genes: HGMBMBNG_02808

271. Acylphosphatase (C16:1) (__Ecoli_panGEMs__APH161)
   water + Hexadecanoyl-phosphate (n-C16:1) → 2 hydron + palmitoleate + hydrogenphosphate  (cytosol)
   Genes: HGMBMBNG_02808

272. 2-acyl-glycerophospho-ethanolamine acyltransferase (n-C16:1) (__Ecoli_panGEMs__2AGPEAT161)
   2-Acyl-sn-glycero-3-phosphoethanolamine (n-C16:1) + ATP(4-) + palmitoleate → adenosine 5'-monophosphate(2-) + Phosphatidylethanolamine (dihexadec-9enoyl, n-C16:1) + diphosphate(3-)  (cytosol)
   Genes: HGMBMBNG_00929

273. 2-acyl-glycerophospho-glycerol acyltransferase (n-C16:1) (__Ecoli_panGEMs__2AGPGAT161)
   2-Acyl-sn-glycero-3-phosphoglycerol (n-C16:1) + ATP(4-) + palmitoleate → adenosine 5'-monophosphate(2-) + Phosphatidylglycerol (dihexadec-9-enoyl, n-C16:1) + diphosphate(3-)  (cytosol)
   Genes: HGMBMBNG_00929

274. Lysophospholipase L2 (acyltransferase, 2-acyl-glycerophosphoglycerol, n-C16:1) (__Ecoli_panGEMs__LPLIPAL2ATG161)
   2-Acyl-sn-glycero-3-phosphoglycerol (n-C16:1) + Phosphatidylglycerol (dihexadec-9-enoyl, n-C16:1) → Acyl phosphatidylglycerol (n-C16:1) + sn-glycero-3-phosphoglycerol(1-)  (cytosol)
   Genes: HGMBMBNG_04386

275. Cyclopropane fatty acid synthase (Phosphatidylglycerol, n-C16:0) (__Ecoli_panGEMs__CFAS160G)
   2 (S)-S-adenosyl-L-methionine + Phosphatidylglycerol (dihexadec-9-enoyl, n-C16:1) → 2 S-adenosyl-L-homocysteine zwitterion + Cyclopropane phosphatidylglycerol (dihexadec-9,10-cyclo-anoyl, n-C16:0 cyclo) + 2 hydron  (cytosol)
   Genes: HGMBMBNG_02091

276. Lysophospholipase L2 (acyltransferase, 2-acyl-glycerophosphoethanolamine, n-C16:1) (__Ecoli_panGEMs__LPLIPAL2ATE161)
   2-Acyl-sn-glycero-3-phosphoethanolamine (n-C16:1) + Phosphatidylglycerol (dihexadec-9-enoyl, n-C16:1) → Acyl phosphatidylglycerol (n-C16:1) + glycerophosphatidylethanolamine  (cytosol)
   Genes: HGMBMBNG_04386

277. Acylphosphatase (C14:1) (__Ecoli_panGEMs__APH141)
   water + Tetradecanoyl-phosphate (n-C14:1) → 2 hydron + hydrogenphosphate + myristoleate  (cytosol)
   Genes: HGMBMBNG_02808

278. 2-acyl-glycerophospho-ethanolamine acyltransferase (n-C14:1) (__Ecoli_panGEMs__2AGPEAT141)
   2-Acyl-sn-glycero-3-phosphoethanolamine (n-C14:1) + ATP(4-) + myristoleate → adenosine 5'-monophosphate(2-) + Phosphatidylethanolamine (ditetradec-7-enoyl, n-C14:1) + diphosphate(3-)  (cytosol)
   Genes: HGMBMBNG_00929

279. 2-acyl-glycerophospho-glycerol acyltransferase (n-C14:1) (__Ecoli_panGEMs__2AGPGAT141)
   2-Acyl-sn-glycero-3-phosphoglycerol (n-C14:1) + ATP(4-) + myristoleate → adenosine 5'-monophosphate(2-) + Phosphatidylglycerol (ditetradec-7-enoyl, n-C14:1) + diphosphate(3-)  (cytosol)
   Genes: HGMBMBNG_00929

280. Lysophospholipase L2 (acyltransferase, 2-acyl-glycerophosphoglycerol, n-C14:1) (__Ecoli_panGEMs__LPLIPAL2ATG141)
   2-Acyl-sn-glycero-3-phosphoglycerol (n-C14:1) + Phosphatidylglycerol (ditetradec-7-enoyl, n-C14:1) → Acyl phosphatidylglycerol (n-C14:1) + sn-glycero-3-phosphoglycerol(1-)  (cytosol)
   Genes: HGMBMBNG_04386

281. Lysophospholipase L2 (acyltransferase, 2-acyl-glycerophosphoethanolamine, n-C14:1) (__Ecoli_panGEMs__LPLIPAL2ATE141)
   2-Acyl-sn-glycero-3-phosphoethanolamine (n-C14:1) + Phosphatidylglycerol (ditetradec-7-enoyl, n-C14:1) → Acyl phosphatidylglycerol (n-C14:1) + glycerophosphatidylethanolamine  (cytosol)
   Genes: HGMBMBNG_04386

282. acetyl-CoA:L-phenylalanine N-acetyltransferase (__Ecoli_panGEMs__R00693)
   acetyl-CoA(4-) + L-phenylalanine zwitterion → Ecoli_panGEMs__C03519 + coenzyme A(4-)  (cytosol)
   Genes: HGMBMBNG_00301

283. Rhamanosyl-N-acetylglucosamyl-undecaprenyl diphosphate O-acetyltransferase (LPS O16 antigen biosynthesis) (__Ecoli_panGEMs__O16AT)
   acetyl-CoA(4-) + Rhamanosyl-N-acetylglucosamyl-undecaprenyl diphosphate → O-acetyl-rhamanosyl-N-acetylglucosamyl-undecaprenyl diphosphate + coenzyme A(4-)  (cytosol)
   Genes: GAP

284. Glucosyltransferase I (LPS O16 antigen biosynthesis) (__Ecoli_panGEMs__O16GLCT1)
   O-acetyl-rhamanosyl-N-acetylglucosamyl-undecaprenyl diphosphate + UDP-alpha-D-glucose(2-) → Glucosyl-O-acetyl-rhamanosyl-N-acetylglucosamyl-undecaprenyl diphosphate + hydron + UDP(3-)  (cytosol)
   Genes: GAP

285. Galactofuranosyltransferase (LPS O16 antigen biosynthesis) (__Ecoli_panGEMs__O16GALFT)
   Glucosyl-O-acetyl-rhamanosyl-N-acetylglucosamyl-undecaprenyl diphosphate + UDP-alpha-D-galactofuranose(2-) → Galactofuranosyl-glucosyl-O-acetyl-rhamanosyl-N-acetylglucosamyl-undecaprenyl diphosphate + hydron + UDP(3-)  (cytosol)
   Genes: GAP

286. Glucosyltransferase II (LPS O16 antigen biosynthesis) (__Ecoli_panGEMs__O16GLCT2)
   Galactofuranosyl-glucosyl-O-acetyl-rhamanosyl-N-acetylglucosamyl-undecaprenyl diphosphate + UDP-alpha-D-glucose(2-) → hydron + O16 antigen undecaprenyl diphosphate + UDP(3-)  (cytosol)

287. Poly-?-1,6-N-acetyl-D-glucosamine synthase (__Ecoli_panGEMs__PUACGAMS)
   Poly-?-1,6-N-acetyl-D-glucosamine + UDP(3-) ⇌ UDP-N-acetyl-alpha-D-glucosamine(2-)  (cytosol)
   Genes: HGMBMBNG_02755 and HGMBMBNG_02754

288. Acylphosphatase (C14:0) (__Ecoli_panGEMs__APH140)
   water + Tetradecanoyl-phosphate (n-C14:0) → 2 hydron + hydrogenphosphate + tetradecanoate  (cytosol)
   Genes: HGMBMBNG_02808

289. 2-acyl-glycerophospho-ethanolamine acyltransferase (n-C14:0) (__Ecoli_panGEMs__2AGPEAT140)
   PE(0:0/14:0) + ATP(4-) + tetradecanoate → adenosine 5'-monophosphate(2-) + Phosphatidylethanolamine (ditetradecanoyl, n-C14:0) + diphosphate(3-)  (cytosol)
   Genes: HGMBMBNG_00929

290. 2-acyl-glycerophospho-glycerol acyltransferase (n-C14:0) (__Ecoli_panGEMs__2AGPGAT140)
   2-Acyl-sn-glycero-3-phosphoglycerol (n-C14:0) + ATP(4-) + tetradecanoate → adenosine 5'-monophosphate(2-) + Phosphatidylglycerol (ditetradecanoyl, n-C14:0) + diphosphate(3-)  (cytosol)
   Genes: HGMBMBNG_00929

291. Lysophospholipase L2 (acyltransferase, 2-acyl-glycerophosphoglycerol, n-C14:0) (__Ecoli_panGEMs__LPLIPAL2ATG140)
   2-Acyl-sn-glycero-3-phosphoglycerol (n-C14:0) + Phosphatidylglycerol (ditetradecanoyl, n-C14:0) → Acyl phosphatidylglycerol (n-C14:0) + sn-glycero-3-phosphoglycerol(1-)  (cytosol)
   Genes: HGMBMBNG_04386

292. Lysophospholipase L2 (acyltransferase, 2-acyl-glycerophosphoethanolamine, n-C14:0) (__Ecoli_panGEMs__LPLIPAL2ATE140)
   PE(0:0/14:0) + Phosphatidylglycerol (ditetradecanoyl, n-C14:0) → Acyl phosphatidylglycerol (n-C14:0) + glycerophosphatidylethanolamine  (cytosol)
   Genes: HGMBMBNG_04386

293. SUF Cysteine desulfuration (__Ecoli_panGEMs__SCYSDS)
   L-cysteine zwitterion + SufSE sulfur acceptor complex → L-alanine + SufSE with bound sulfur  (cytosol)
   Genes: HGMBMBNG_02072 and HGMBMBNG_02073

294. Ferrichrome reductase (__Ecoli_panGEMs__FECRMR1)
   FADH2(2-) + 2 Ferrichrome → Flavin adenine dinucleotide oxidized + 2 iron(2+) + 2 Ferrichrome minus Fe(III) + 2 hydron  (cytosol)

295. Aerobactin reductase (__Ecoli_panGEMs__ARBTNR1)
   2 Aerobactin + FADH2(2-) → 2 aerobactinate(3-) + Flavin adenine dinucleotide oxidized + 2 iron(2+) + 2 hydron  (cytosol)

296. Ferroxamine reductase (__Ecoli_panGEMs__FEOXAMR1)
   FADH2(2-) + 2 Generic ferrioxamine-Fe-III → Flavin adenine dinucleotide oxidized + 2 iron(2+) + 2 Ferroxamine minus Fe(3) + 2 hydron  (cytosol)
   Genes: HGMBMBNG_03787

297. Fe(III)hydroxamate reductase (__Ecoli_panGEMs__FE3HOXR1)
   FADH2(2-) + 2 Fe(III)hydroxamate → Flavin adenine dinucleotide oxidized + 2 iron(2+) + 2 Fe(III)hydoxamate, unloaded + 2 hydron  (cytosol)

298. Coprogen(Fe(III)) reductase (__Ecoli_panGEMs__CPGNR1)
   2 Coprogen + FADH2(2-) → 2 Coprogen unloaded (no Fe(III)) + Flavin adenine dinucleotide oxidized + 2 iron(2+) + 2 hydron  (cytosol)

299. Acyl-CoA dehydrogenase (hexadecanoyl-CoA) (__Ecoli_panGEMs__ACOAD7f)
   Flavin adenine dinucleotide oxidized + palmitoyl-CoA(4-) ⇌ FADH2(2-) + (E)-hexadec-2-enoyl-CoA(4-)  (cytosol)
   Genes: HGMBMBNG_03524

300. Acyl-CoA dehydrogenase (octadecanoyl-CoA) (__Ecoli_panGEMs__ACOAD8f)
   Flavin adenine dinucleotide oxidized + stearoyl-CoA(4-) ⇌ FADH2(2-) + trans-2-octadecenoyl-CoA(4-)  (cytosol)
   Genes: HGMBMBNG_03524

301. Acyl-CoA dehydrogenase (dodecanoyl-CoA) (__Ecoli_panGEMs__ACOAD5f)
   lauroyl-CoA(4-) + Flavin adenine dinucleotide oxidized ⇌ trans-dodec-2-enoyl-CoA(4-) + FADH2(2-)  (cytosol)
   Genes: HGMBMBNG_03524

302. Acyl-CoA dehydrogenase (octanoyl-CoA) (__Ecoli_panGEMs__ACOAD3f)
   Flavin adenine dinucleotide oxidized + octanoyl-CoA(4-) ⇌ FADH2(2-) + trans-oct-2-enoyl-CoA(4-)  (cytosol)
   Genes: HGMBMBNG_03524

303. Acyl-CoA dehydrogenase (hexanoyl-CoA) (__Ecoli_panGEMs__ACOAD2f)
   Flavin adenine dinucleotide oxidized + hexanoyl-CoA(4-) ⇌ FADH2(2-) + trans-hex-2-enoyl-CoA(4-)  (cytosol)
   Genes: HGMBMBNG_03524

304. Acyl-CoA dehydrogenase (decanoyl-CoA) (__Ecoli_panGEMs__ACOAD4f)
   decanoyl-CoA(4-) + Flavin adenine dinucleotide oxidized ⇌ trans-dec-2-enoyl-CoA(4-) + FADH2(2-)  (cytosol)
   Genes: HGMBMBNG_03524

305. Acyl-CoA dehydrogenase (tetradecanoyl-CoA) (__Ecoli_panGEMs__ACOAD6f)
   Flavin adenine dinucleotide oxidized + myristoyl-CoA(4-) ⇌ FADH2(2-) + trans-tetradec-2-enoyl-CoA(4-)  (cytosol)
   Genes: HGMBMBNG_03524

306. Acyl-CoA dehydrogenase (butanoyl-CoA) (__Ecoli_panGEMs__ACOAD1fr)
   crotonoyl-CoA(4-) + FADH2(2-) → butyryl-CoA(4-) + Flavin adenine dinucleotide oxidized  (cytosol)
   Genes: HGMBMBNG_02057

307. Acyl-CoA dehydrogenase (butanoyl-CoA) (__Ecoli_panGEMs__ACOAD1fr:2)
   butyryl-CoA(4-) + Flavin adenine dinucleotide oxidized → crotonoyl-CoA(4-) + FADH2(2-)  (cytosol)
   Genes: HGMBMBNG_03524

308. Acylphosphatase (C18:0) (__Ecoli_panGEMs__APH180)
   water + Octadecanoyl-phosphate (n-C18:0) → 2 hydron + octadecanoate + hydrogenphosphate  (cytosol)
   Genes: HGMBMBNG_02808

309. 2-acyl-glycerophospho-glycerol acyltransferase (n-C18:0) (__Ecoli_panGEMs__2AGPGAT180)
   2-Acyl-sn-glycero-3-phosphoglycerol (n-C18:0) + ATP(4-) + octadecanoate → adenosine 5'-monophosphate(2-) + Phosphatidylglycerol (dioctadecanoyl, n-C18:0) + diphosphate(3-)  (cytosol)
   Genes: HGMBMBNG_00929

310. Phosphatidylglycerol synthase (n-C14:1) (__Ecoli_panGEMs__PGSA141)
   CDP-1,2-ditetradec-7-enoylglycerol + sn-glycerol 3-phosphate(2-) → cytidine 5'-monophosphate(2-) + hydron + Phosphatidylglycerophosphate (ditetradec-7-enoyl, n-C14:1)  (cytosol)
   Genes: HGMBMBNG_01831

311. Phosphatidylglycerol phosphate phosphatase (n-C14:1) (__Ecoli_panGEMs__PGPP141)
   water + Phosphatidylglycerophosphate (ditetradec-7-enoyl, n-C14:1) → Phosphatidylglycerol (ditetradec-7-enoyl, n-C14:1) + hydrogenphosphate  (cytosol)
   Genes: HGMBMBNG_03380 or HGMBMBNG_02440

312. Phosphatidylserine syntase (n-C14:1) (__Ecoli_panGEMs__PSSA141)
   CDP-1,2-ditetradec-7-enoylglycerol + L-serine → cytidine 5'-monophosphate(2-) + hydron + Phosphatidylserine (ditetradec-7-enoyl, n-C14:1)  (cytosol)
   Genes: HGMBMBNG_01161

313. Phosphatidylserine syntase (n-C18:0) (__Ecoli_panGEMs__PSSA180)
   CDP-1,2-dioctadecanoylglycerol + L-serine → cytidine 5'-monophosphate(2-) + hydron + Phosphatidylserine (dioctadecanoyl, n-C18:0)  (cytosol)
   Genes: HGMBMBNG_01161

314. CDP-Diacylglycerol pyrophostatase (n-C18:0) (__Ecoli_panGEMs__CDAPPA180)
   CDP-1,2-dioctadecanoylglycerol + water → cytidine 5'-monophosphate(2-) + 2 hydron + 1,2-dioctadecanoyl-sn-glycerol 3-phosphate  (cytosol)
   Genes: HGMBMBNG_04266

315. Phosphatidate phosphatase (n-C18:0) (__Ecoli_panGEMs__PAPA180)
   water + 1,2-dioctadecanoyl-sn-glycerol 3-phosphate → 1,2-dioctadecanoyl-sn-glycerol + hydrogenphosphate  (cytosol)
   Genes: HGMBMBNG_02440

316. Diacylglycerol kinase (n-C18:0) (__Ecoli_panGEMs__DAGK180)
   1,2-dioctadecanoyl-sn-glycerol + ATP(4-) → ADP(3-) + hydron + 1,2-dioctadecanoyl-sn-glycerol 3-phosphate  (cytosol)
   Genes: HGMBMBNG_04119

317. CDP-Diacylglycerol pyrophostatase (n-C14:0) (__Ecoli_panGEMs__CDAPPA140)
   CDP-1,2-ditetradecanoylglycerol + water → cytidine 5'-monophosphate(2-) + 2 hydron + 1,2-dimyrsitoylphosphatidate(2-)  (cytosol)
   Genes: HGMBMBNG_04266

318. Phosphatidylglycerol synthase (n-C14:0) (__Ecoli_panGEMs__PGSA140)
   CDP-1,2-ditetradecanoylglycerol + sn-glycerol 3-phosphate(2-) → cytidine 5'-monophosphate(2-) + hydron + Phosphatidylglycerophosphate (ditetradecanoyl, n-C14:0)  (cytosol)
   Genes: HGMBMBNG_01831

319. Phosphatidylglycerol phosphate phosphatase (n-C14:0) (__Ecoli_panGEMs__PGPP140)
   water + Phosphatidylglycerophosphate (ditetradecanoyl, n-C14:0) → Phosphatidylglycerol (ditetradecanoyl, n-C14:0) + hydrogenphosphate  (cytosol)
   Genes: HGMBMBNG_03380 or HGMBMBNG_02440

320. Lipid A disaccaride synthase (__Ecoli_panGEMs__LPADSS)
   lipid X(2-) + UDP-2,3-bis(3-hydroxytetradecanoyl)glucosamine → hydron + 2,3,2',3'-tetrakis(3-hydroxytetradecanoyl)-alpha-D-glucosaminyl-1,6-beta-D-glucosamine 1-phosphate(2-) + UDP(3-)  (cytosol)
   Genes: HGMBMBNG_03572

321. 3-hydroxyacyl-[acyl-carrier-protein] dehydratase (n-C14:0) (__Ecoli_panGEMs__3HAD140)
   (R)-3-Hydroxytetradecanoyl-[acyl-carrier protein] → water + Trans-Tetradec-2-enoyl-[acyl-carrier protein]  (cytosol)
   Genes: HGMBMBNG_02822 or HGMBMBNG_03574

322. Phosphatidylglycerol synthase (n-C18:1) (__Ecoli_panGEMs__PGSA181)
   CDP-1,2-dioctadec-11-enoylglycerol + sn-glycerol 3-phosphate(2-) → cytidine 5'-monophosphate(2-) + hydron + Phosphatidylglycerophosphate (dioctadec-11-enoyl, n-C18:1)  (cytosol)
   Genes: HGMBMBNG_01831

323. Phosphatidylglycerol phosphate phosphatase (n-C18:1) (__Ecoli_panGEMs__PGPP181)
   water + Phosphatidylglycerophosphate (dioctadec-11-enoyl, n-C18:1) → Phosphatidylglycerol (dioctadec-11-enoyl, n-C18:1) + hydrogenphosphate  (cytosol)
   Genes: HGMBMBNG_02440 or HGMBMBNG_03380

324. Lysophospholipase L2 (acyltransferase, 2-acyl-glycerophosphoglycerol, n-C18:1) (__Ecoli_panGEMs__LPLIPAL2ATG181)
   2-Acyl-sn-glycero-3-phosphoglycerol (n-C18:1) + Phosphatidylglycerol (dioctadec-11-enoyl, n-C18:1) → Acyl phosphatidylglycerol (n-C18:1) + sn-glycero-3-phosphoglycerol(1-)  (cytosol)
   Genes: HGMBMBNG_04386

325. Lysophospholipase L2 (acyltransferase, 2-acyl-glycerophosphoethanolamine, n-C18:1) (__Ecoli_panGEMs__LPLIPAL2ATE181)
   2-Acyl-sn-glycero-3-phosphoethanolamine (n-C18:1) + Phosphatidylglycerol (dioctadec-11-enoyl, n-C18:1) → Acyl phosphatidylglycerol (n-C18:1) + glycerophosphatidylethanolamine  (cytosol)
   Genes: HGMBMBNG_04386

326. Cyclopropane fatty acid synthase (Phosphatidylglycerol, n-C18:0) (__Ecoli_panGEMs__CFAS180G)
   2 (S)-S-adenosyl-L-methionine + Phosphatidylglycerol (dioctadec-11-enoyl, n-C18:1) → 2 S-adenosyl-L-homocysteine zwitterion + Cyclopropane phosphatidylglycerol (dioctadec-11,12-cyclo-anoyl, n-C18:0 cyclo) + 2 hydron  (cytosol)
   Genes: HGMBMBNG_02091

327. Phosphatidylserine syntase (n-C18:1) (__Ecoli_panGEMs__PSSA181)
   CDP-1,2-dioctadec-11-enoylglycerol + L-serine → cytidine 5'-monophosphate(2-) + hydron + Phosphatidylserine (dioctadec-11-enoyl, n-C18:1)  (cytosol)
   Genes: HGMBMBNG_01161

328. Ribonucleoside-diphosphate reductase (GDP) (glutaredoxin) (__Ecoli_panGEMs__RNDR2b)
   GDP(3-) + Glutaredoxin (reduced) → dGDP(3-) + Glutaredoxin (oxidized) + water  (cytosol)
   Genes: (HGMBMBNG_02927 and HGMBMBNG_01096 and HGMBMBNG_01095) or (HGMBMBNG_01096 and HGMBMBNG_01095 and HGMBMBNG_02653) or (HGMBMBNG_01096 and HGMBMBNG_01095 and HGMBMBNG_02099) or (HGMBMBNG_01096 and HGMBMBNG_01095 and HGMBMBNG_00097)

329. Phosphatidylserine syntase (n-C16:1) (__Ecoli_panGEMs__PSSA161)
   CDP-1,2-dihexadec-9-enoylglycerol + L-serine → cytidine 5'-monophosphate(2-) + hydron + Phosphatidylserine (dihexadec-9-enoyl, n-C16:1)  (cytosol)
   Genes: HGMBMBNG_01161

330. Phosphatidylglycerol synthase (n-C16:1) (__Ecoli_panGEMs__PGSA161)
   CDP-1,2-dihexadec-9-enoylglycerol + sn-glycerol 3-phosphate(2-) → cytidine 5'-monophosphate(2-) + hydron + Phosphatidylglycerophosphate (dihexadec-9-enoyl, n-C16:1)  (cytosol)
   Genes: HGMBMBNG_01831

331. Phosphatidylglycerol phosphate phosphatase (n-C16:1) (__Ecoli_panGEMs__PGPP161)
   water + Phosphatidylglycerophosphate (dihexadec-9-enoyl, n-C16:1) → Phosphatidylglycerol (dihexadec-9-enoyl, n-C16:1) + hydrogenphosphate  (cytosol)
   Genes: HGMBMBNG_03380 or HGMBMBNG_02440

332. FMNH2-dependent monooxygenase (butanesulfonate) (__Ecoli_panGEMs__FDMO4)
   butane-1-sulfonate + FMNH2(2-) + dioxygen → butanal + FMN + water + hydron + sulfite  (cytosol)
   Genes: HGMBMBNG_02841

333. Fe(III)hydroxamate reductase (__Ecoli_panGEMs__FE3HOXR2)
   2 Fe(III)hydroxamate + FMNH2(2-) → 2 iron(2+) + 2 Fe(III)hydoxamate, unloaded + FMN + 2 hydron  (cytosol)

334. FMNH2-dependent monooxygenase (sulfoacetate) (__Ecoli_panGEMs__FDMO6)
   FMNH2(2-) + dioxygen + sulfonatoacetate → FMN + glyoxylate + water + hydron + sulfite  (cytosol)
   Genes: HGMBMBNG_02841

335. Ferrichrome reductase (__Ecoli_panGEMs__FECRMR2)
   2 Ferrichrome + FMNH2(2-) → 2 iron(2+) + 2 Ferrichrome minus Fe(III) + FMN + 2 hydron  (cytosol)

336. Aerobactin reductase (__Ecoli_panGEMs__ARBTNR2)
   2 Aerobactin + FMNH2(2-) → 2 aerobactinate(3-) + 2 iron(2+) + FMN + 2 hydron  (cytosol)

337. Ferroxamine reductase (__Ecoli_panGEMs__FEOXAMR2)
   2 Generic ferrioxamine-Fe-III + FMNH2(2-) → 2 iron(2+) + 2 Ferroxamine minus Fe(3) + FMN + 2 hydron  (cytosol)
   Genes: HGMBMBNG_03787

338. Fe-enterobactin reduction (Fe(III)-unloading) (__Ecoli_panGEMs__FEENTERR2)
   2 Fe-enterobactin + FMNH2(2-) → 2 enterobactin + 2 iron(2+) + FMN + 2 hydron  (cytosol)

339. FMNH2-dependent monooxygenase (methanesulfonate) (__Ecoli_panGEMs__FDMO2)
   FMNH2(2-) + methanesulfonate + dioxygen → formaldehyde + FMN + water + hydron + sulfite  (cytosol)
   Genes: HGMBMBNG_02841

340. Coprogen(Fe(III)) reductase (__Ecoli_panGEMs__CPGNR2)
   2 Coprogen + FMNH2(2-) → 2 Coprogen unloaded (no Fe(III)) + 2 iron(2+) + FMN + 2 hydron  (cytosol)

341. Dihydroneopterin aldolase reversible (__Ecoli_panGEMs__DHNPA2r)
   Dihydroneopterin ⇌ 2-amino-6-(hydroxymethyl)-7,8-dihydropteridin-4-ol + (Z)-1,2-ethenediol  (cytosol)
   Genes: HGMBMBNG_00679

342. CDP-Diacylglycerol pyrophostatase (n-C12:0) (__Ecoli_panGEMs__CDAPPA120)
   CDP-1,2-didodecanoylglycerol + water → cytidine 5'-monophosphate(2-) + 2 hydron + 1,2-didodecanoyl-sn-glycerol 3-phosphate  (cytosol)
   Genes: HGMBMBNG_04266

343. Phosphatidylserine syntase (n-C12:0) (__Ecoli_panGEMs__PSSA120)
   CDP-1,2-didodecanoylglycerol + L-serine → cytidine 5'-monophosphate(2-) + hydron + Phosphatidylserine (didodecanoyl, n-C12:0)  (cytosol)
   Genes: HGMBMBNG_01161

344. Acyl-phosphate:glycerol-3-phosphate acyltransferase (C18:1) (__Ecoli_panGEMs__APG3PAT181)
   sn-glycerol 3-phosphate(2-) + Octadecanoyl-phosphate (n-C18:1) → 1-octadec-11-enoyl-sn-glycerol 3-phosphate + hydron + hydrogenphosphate  (cytosol)
   Genes: HGMBMBNG_00678

345. Acylphosphatase (C18:1) (__Ecoli_panGEMs__APH181)
   water + Octadecanoyl-phosphate (n-C18:1) → 2 hydron + oleate + hydrogenphosphate  (cytosol)
   Genes: HGMBMBNG_02808

346. 2-acyl-glycerophospho-glycerol acyltransferase (n-C18:1) (__Ecoli_panGEMs__2AGPGAT181)
   2-Acyl-sn-glycero-3-phosphoglycerol (n-C18:1) + ATP(4-) + oleate → adenosine 5'-monophosphate(2-) + Phosphatidylglycerol (dioctadec-11-enoyl, n-C18:1) + diphosphate(3-)  (cytosol)
   Genes: HGMBMBNG_00929

347. 2-acyl-glycerophospho-ethanolamine acyltransferase (n-C18:1) (__Ecoli_panGEMs__2AGPEAT181)
   2-Acyl-sn-glycero-3-phosphoethanolamine (n-C18:1) + ATP(4-) + oleate → adenosine 5'-monophosphate(2-) + Phosphatidylethanolamine (dioctadec-11-enoyl, n-C18:1) + diphosphate(3-)  (cytosol)
   Genes: HGMBMBNG_00929

348. L-methionine-S-oxide reductase (__Ecoli_panGEMs__METSOXR1)
   L-methionine (S)-S-oxide + Reduced thioredoxin → water + L-methionine + Oxidized thioredoxin  (cytosol)
   Genes: (HGMBMBNG_01164 and HGMBMBNG_03928) or (HGMBMBNG_04430 and HGMBMBNG_03928) or (HGMBMBNG_00159 and HGMBMBNG_01164) or (HGMBMBNG_00159 and HGMBMBNG_04430)